One subsystem of LC1_DRAFT (liandut/iAL1080_ModelQCer), a genome-scale metabolic model of an organism or community that the file does not name: 5 reactions and 3 genes.
The model file names no subsystems; reactions are grouped by the subsystem or pathway that their identifiers have in BiGG, VMH, KEGG or MetaCyc, so a group may be only a fragment of its pathway.

1. Cadmium  Cd2  transport out via proton antiport  cytosolexternal
   Cadmium [cytosol] + H+ [periplasm] => Cadmium [extracellular space] + H+ [cytosol]
   Genes: EHJ94665_1 and EHJ94767_1

2. Cadmium  Cd2  transport out via proton antiport  periplasmexternal
   Cadmium [periplasm] + H+ [periplasm] => Cadmium [extracellular space] + H+ [cytosol]
   Genes: EHJ94665_1 and EHJ94767_1

3. Copper  Cu2  transport out via proton antiport  periplasm
   Copper [cytosol] + H+ [periplasm] + Potassium [periplasm] => Copper [periplasm] + H+ [cytosol] + Potassium [cytosol]
   Genes: EHJ92265_1

4. Zinc  Zn2  transport out via proton antiport  cytosolexternal
   H+ [periplasm] + Zinc [cytosol] => H+ [cytosol] + Zinc [extracellular space]
   Genes: EHJ94767_1 or (EHJ94665_1 and EHJ94767_1)

5. Zinc  Zn2  transport out via proton antiport  periplasmexternal
   H+ [periplasm] + Zinc [periplasm] => H+ [cytosol] + Zinc [extracellular space]
   Genes: EHJ94767_1 or (EHJ94665_1 and EHJ94767_1)

Subsystem: Heavy Metal Tolerance